Pathway: Carbapenem biosynthesis - Lactococcus lactis subsp. cremoris A76
KEGG pathway llr00332
Organism: Lactococcus lactis subsp. cremoris A76 (Prokaryotes > Bacteria > Bacilli > Lactococcus)
The steps and any description are KEGG's general ones. This genome's genes are matched to them by orthology.
Class: Metabolism > Biosynthesis of other secondary metabolites

## Reactions
- L-Glutamate => L-Glutamyl 5-phosphate. ATP + L-Glutamate <=> ADP + L-Glutamyl 5-phosphate (R00239, EC 2.7.2.11). Catalysed by glutamate 5-kinase: llh_4455.
- L-Glutamyl 5-phosphate => L-Glutamate 5-semialdehyde. L-Glutamate 5-semialdehyde + Orthophosphate + NADP+ <=> L-Glutamyl 5-phosphate + NADPH + H+ (R03313, EC 1.2.1.41). Catalysed by glutamate-5-semialdehyde dehydrogenase: llh_4460.
